Nucleocytoplasmic transport - Sulfolobus sp. S-194
KEGG pathway sull03013
Organism: Sulfolobus sp. S-194 (Prokaryotes > Archaea > Thermoproteota > Sulfolobus)
The steps and any description are KEGG's general ones. This genome's genes are matched to them by orthology.
Only part of this genome's gene assignments is listed here.
Class: Genetic Information Processing > Translation

Genes:
- tuf (EWF20_02325): translation elongation factor EF-1 subunit alpha [K03231]
